Published model iVS941_fixed: Cysteine and methionine metabolism
Organism: an organism that the file does not name
3 reactions.
The model file names no subsystems; reactions are grouped by the subsystem or pathway that their identifiers have in BiGG, VMH, KEGG or MetaCyc, so a group may be only a fragment of its pathway.

1. S-Adenosyl-L-methionine carboxy-lyase
   S-Adenosyl-L-methionine ⇌ S-Adenosylmethioninamine + CO2  (cytoplasm)

2. L-Serine glyoxylate aminotransferase
   Acetyl-CoA + ser-L ⇌ O-Acetyl-L-serine + CoA  (cytoplasm)

3. O4-succinyl-L-homoserine hydrogen sulfide
   Thioether + O-Succinyl-L-homoserine ⇌ hcys-L + Succinate  (cytoplasm)